One subsystem of Escherichia_45 (cgj-tang/MAMBO_MCMC_run), a genome-scale metabolic model of Escherichia coli O55:H7 str. CB9615: 11 reactions and 11 genes.
The model file names no subsystems; reactions are grouped by the subsystem or pathway that their identifiers have in BiGG, VMH, KEGG or MetaCyc, so a group may be only a fragment of its pathway.

- L-3-Aminobutyryl-CoA ⇌ NH3 + H+ + Crotonyl-CoA in the cytosol_0. L-3-Aminobutyryl-CoA ammonia-lyase (EC 4.3.1.14), encoded by (fig|701177.3.peg.2934) or (fig|701177.3.peg.2935).
- NADH + H+ + Crotonyl-CoA → NAD + Butyryl-CoA in the cytosol_0. Butanoyl-CoA:(acceptor) 2,3-oxidoreductase (EC 1.3.1.44, 1.3.8.1), encoded by fig|701177.3.peg.254.
- 2-Oxo-6-aminocaproate → H2O + H+ + delta1-Piperideine-2-carboxylate in the cytosol_0. 6-Amino-2-oxohexanoate cyclation, encoded by unknown gene.
- S-Adenosyl-L-methionine + Protein lysine ⇌ S-Adenosyl-homocysteine + H+ + Protein N6-methyl-L-lysine in the cytosol_0. rxn06515 (EC 2.1.1.43, 2.1.1.59, 2.1.1.60), encoded by fig|701177.3.peg.2794.
- S-Adenosyl-L-methionine + Protein N6,N6-dimethyl-L-lysine ⇌ S-Adenosyl-homocysteine + Protein N6,N6,N6-trimethyl-L-lysine in the cytosol_0. S-Adenosyl-L-methionine:cytochrome-c-L-lysine N6-methyltransferase (EC 2.1.1.43, 2.1.1.59, 2.1.1.60), encoded by fig|701177.3.peg.2794.
- S-Adenosyl-L-methionine + Protein N6-methyl-L-lysine ⇌ S-Adenosyl-homocysteine + H+ + Protein N6,N6-dimethyl-L-lysine in the cytosol_0. S-Adenosyl-L-methionine:cytochrome-c-L-lysine N6-methyltransferase (EC 2.1.1.43, 2.1.1.59, 2.1.1.60), encoded by fig|701177.3.peg.2794.
- H2O + NADP + Lysopine ⇌ NADPH + Pyruvate + L-Lysine + H+ in the cytosol_0. N2 D 1 carboxylethyl L lysine NADP oxidoreductase L lysine forming (EC 1.5.1.16), encoded by fig|701177.3.peg.484.
- L-Lysine + H+ → CO2 + Cadaverine in the cytosol_0. L lysine carboxy lyase cadaverine forming (EC 4.1.1.18), encoded by (fig|701177.3.peg.4964) or (fig|701177.3.peg.193).
- L-Lysine ⇌ L-beta-Lysine in the cytosol_0. L-Lysine 2,3-aminomutase (EC 5.4.3.2), encoded by fig|701177.3.peg.4978.
- L-Lysine ⇌ D-Lysine in the cytosol_0. lysine racemase (EC 5.1.1.5, 5.1.1.9), encoded by (fig|701177.3.peg.2911) or (fig|701177.3.peg.4652).
- D-Lysine ⇌ 2,5-Diaminohexanoate in the cytosol_0. D-2,6-Diaminohexanoic acid 5,6-aminomutase (EC 5.4.3.4), encoded by fig|701177.3.peg.160.

Genes: fig|701177.3.peg.4964, fig|701177.3.peg.193, fig|701177.3.peg.2934, fig|701177.3.peg.2935, fig|701177.3.peg.4978, fig|701177.3.peg.254, fig|701177.3.peg.2794, fig|701177.3.peg.160, fig|701177.3.peg.2911, fig|701177.3.peg.4652, fig|701177.3.peg.484

Subsystem: Lysine degradation